Cell Envelope Biosynthesis in Corynebacterium testudinoris
Subsystem of KBase model GCF_001021045.1, a genome-scale metabolic model of Corynebacterium testudinoris. It holds 3 reactions.
The model file names no subsystems; reactions are grouped by the subsystem or pathway that their identifiers have in BiGG, VMH, KEGG or MetaCyc, so a group may be only a fragment of its pathway.

- ATP + ACP + hexadecenoate -> PPi + AMP + 2 H+ + Hexadecenoyl-ACP in the cytosol. acyl-[acyl-carrier-protein] synthetase  (n-C16:1) (EC 6.2.1.20), no gene assigned.
- H2O + Tetradecenoyl-CoA -> CoA + 2 H+ + tetradecenoate in the cytosol. fatty-acid-CoA thioesterase (tetradecenoate), no gene assigned.
- ATP + ACP + tetradecenoate -> PPi + AMP + 2 H+ + Tetradecenoyl-ACP in the cytosol. acyl-[acyl-carrier-protein] synthetase  (n-C14:1) (EC 6.2.1.20), no gene assigned.